Peptide metabolism in Escherichia coli B185
Subsystem of AGORA2 Escherichia coli B185, a genome-scale metabolic model of Escherichia coli B185, version 2.01. It holds 18 reactions and 9 genes.

reaction | equation | compartment | EC | gene rule | PMID
ALAASP1c: Hydrolysis of L-alanyl-L-aspartate | L-alanyl-L-aspartate + Water <=> L-alanine + L-aspartate | cytosol | 3.4.11.23 | (ECDG_RS00265 or WP_001018194.1) or ECDG_RS01725 or ECDG_RS11955 or ECDG_RS18995 or ECDG_RS22445 or ECDG_RS19535 or ECDG_RS11310 or (ECDG_RS01560 or ECDG_RS19535) | -
ALAGLN1c: Hydrolysis of L-alanyl-L-glutamine | L-alanyl-L-glutamine + Water <=> L-alanine + L-glutamine | cytosol | 3.4.11.23 | (ECDG_RS00265 or WP_001018194.1) or ECDG_RS01725 or ECDG_RS11955 or ECDG_RS18995 or ECDG_RS22445 or ECDG_RS19535 or ECDG_RS11310 or (ECDG_RS19535 or ECDG_RS01560) | -
ALAGLU1c: Hydrolysis of L-alanyl-L-glutamate | L-alanyl-L-glutamate + Water <=> L-alanine + L-glutamate | cytosol | 3.4.11.23 | (WP_001018194.1 or ECDG_RS00265) or ECDG_RS01725 or ECDG_RS11955 or ECDG_RS18995 or ECDG_RS22445 or ECDG_RS19535 or ECDG_RS11310 or (ECDG_RS19535 or ECDG_RS01560) | -
ALAGLY1c: Hydrolysis of L-alanylglycine | L-alanylglycine + Water <=> L-alanine + Glycine | cytosol | 3.4.11.23 | (ECDG_RS00265 or WP_001018194.1) or ECDG_RS01725 or ECDG_RS11955 or ECDG_RS18995 or ECDG_RS22445 or ECDG_RS19535 or ECDG_RS11310 or (ECDG_RS01560 or ECDG_RS19535) | -
ALAHIS1c: Hydrolysis of L-alanyl-L-histidine | L-alanyl-L-histidine + Water <=> L-alanine + L-histidine | cytosol | 3.4.11.23 | (WP_001018194.1 or ECDG_RS00265) or ECDG_RS01725 or ECDG_RS11955 or ECDG_RS18995 or ECDG_RS22445 or ECDG_RS19535 or ECDG_RS11310 or (ECDG_RS01560 or ECDG_RS19535) | -
ALALEU1c: Hydrolysis of L-alanyl-L-leucine | L-alanyl-L-leucine + Water <=> L-alanine + L-leucine | cytosol | 3.4.11.23 | (WP_001018194.1 or ECDG_RS00265) or ECDG_RS01725 or ECDG_RS11955 or ECDG_RS18995 or ECDG_RS22445 or ECDG_RS19535 or ECDG_RS11310 or (ECDG_RS19535 or ECDG_RS01560) | -
ALATHR1c: Hydrolysis of L-alanyl-L-threonine | L-alanyl-L-threonine + Water <=> L-alanine + L-threonine | cytosol | 3.4.11.23 | (ECDG_RS00265 or WP_001018194.1) or ECDG_RS01725 or ECDG_RS11955 or ECDG_RS18995 or ECDG_RS22445 or ECDG_RS19535 or ECDG_RS11310 or (ECDG_RS01560 or ECDG_RS19535) | -
METALA1c: Hydrolysis of L-methionyl-L-alanine | Water + L-methionyl-L-alanine <=> L-alanine + L-methionine | cytosol | 3.4.11.23 | (ECDG_RS00265 or WP_001018194.1) or ECDG_RS01725 or ECDG_RS11955 or ECDG_RS18995 or ECDG_RS22445 or ECDG_RS19535 or ECDG_RS11310 or (ECDG_RS19535 or ECDG_RS01560) | -
GLYMET1c: Hydrolysis of Glycyl-L-methionine | Glycyl-L-methionine + Water <=> Glycine + L-methionine | cytosol | 3.4.11.23 | (ECDG_RS00265 or WP_001018194.1) or ECDG_RS01725 or ECDG_RS11955 or ECDG_RS18995 or ECDG_RS22445 or ECDG_RS19535 or ECDG_RS11310 or (ECDG_RS01560 or ECDG_RS19535) | -
GLYASN1c: Hydrolysis of Glycyl-L-asparagine | Glycyl-L-asparagine + Water <=> L-asparagine + Glycine | cytosol | 3.4.11.23 | (WP_001018194.1 or ECDG_RS00265) or ECDG_RS01725 or ECDG_RS11955 or ECDG_RS18995 or ECDG_RS22445 or ECDG_RS19535 or ECDG_RS11310 or (ECDG_RS01560 or ECDG_RS19535) | -
GLYASP1c: Hydrolysis of Glycyl-L-aspartate | Glycyl-L-aspartate + Water <=> L-aspartate + Glycine | cytosol | 3.4.11.23 | (WP_001018194.1 or ECDG_RS00265) or ECDG_RS01725 or ECDG_RS11955 or ECDG_RS18995 or ECDG_RS22445 or ECDG_RS19535 or ECDG_RS11310 or (ECDG_RS19535 or ECDG_RS01560) | -
GLYGLN1c: Hydrolysis of Glycyl-L-glutamine | Glycyl-L-glutamine + Water <=> L-glutamine + Glycine | cytosol | 3.4.11.23 | (ECDG_RS00265 or WP_001018194.1) or ECDG_RS01725 or ECDG_RS11955 or ECDG_RS18995 or ECDG_RS22445 or ECDG_RS19535 or ECDG_RS11310 or (ECDG_RS19535 or ECDG_RS01560) | -
GLYGLU1c: Hydrolysis of Glycyl-L-glutamate | Glycyl-L-glutamate + Water <=> L-glutamate + Glycine | cytosol | 3.4.11.23 | (WP_001018194.1 or ECDG_RS00265) or ECDG_RS01725 or ECDG_RS11955 or ECDG_RS18995 or ECDG_RS22445 or ECDG_RS19535 or ECDG_RS11310 or (ECDG_RS01560 or ECDG_RS19535) | -
GLYLEUHYDROc: Hydrolysis of Glycylleucine | Glycylleucine + Water <=> Glycine + L-leucine | cytosol | 3.4.11.2 | (ECDG_RS00265 or WP_001018194.1) or ECDG_RS01725 or ECDG_RS11955 or ECDG_RS18995 or ECDG_RS22445 or ECDG_RS19535 or ECDG_RS11310 or (ECDG_RS19535 or ECDG_RS01560) | -
GLYPHEHYc: Hydrolysis of Glycylphenylalanine | Glycylphenylalanine + Water <=> Glycine + L-phenylalanine | cytosol | 3.4.11.2 | (ECDG_RS00265 or WP_001018194.1) or ECDG_RS01725 or ECDG_RS11955 or ECDG_RS18995 or ECDG_RS22445 or ECDG_RS19535 or ECDG_RS11310 or (ECDG_RS19535 or ECDG_RS01560) | -
GLYPROPRO1c: Hydrolysis of Prolylglycine | Glycylproline + Water <=> Glycine + L-proline | cytosol | 3.4.13.18 | (WP_001018194.1 or ECDG_RS00265) or ECDG_RS01725 or ECDG_RS11955 or ECDG_RS18995 or ECDG_RS22445 or ECDG_RS19535 or ECDG_RS11310 or (ECDG_RS19535 or ECDG_RS01560) | -
GLYTYR1c: Hydrolysis of Glycyl-L-tyrosine | Glycyl-L-tyrosine + Water <=> Glycine + L-tyrosine | cytosol | 3.4.11.23 | (ECDG_RS00265 or WP_001018194.1) or ECDG_RS01725 or ECDG_RS11955 or ECDG_RS18995 or ECDG_RS22445 or ECDG_RS19535 or ECDG_RS11310 or (ECDG_RS01560 or ECDG_RS19535) | -
AMPTASEGC: Gly-Cys aminopeptidase | Gly-Cys + Water => L-cysteine + Glycine | cytosol | - | (ECDG_RS00265 or WP_001018194.1) or ECDG_RS01725 or ECDG_RS11955 or ECDG_RS18995 or ECDG_RS22445 or ECDG_RS19535 or ECDG_RS11310 or (ECDG_RS19535 or ECDG_RS01560) | -

Genes: ECDG_RS00265, WP_001018194.1, ECDG_RS01725, ECDG_RS11955, ECDG_RS18995, ECDG_RS22445, ECDG_RS19535, ECDG_RS11310, ECDG_RS01560